One subsystem of Path2Models BMID000000141830, a genome-scale metabolic model of Rickettsia japonica (strain ATCC VR-1363 / YH): 1 reaction and 2 genes.
The model assigns no subsystems; reactions are grouped by the KEGG pathway of their KEGG reaction, so a group may be only a fragment of its pathway. Arrows are two-way because the pipeline did not curate directions.

- H2O + UDP-D-glucose(2-) + 2 NAD(+) <=> 3 H(+) + 2 NADH(2-) + UDP-alpha-D-glucuronate(3-) in the intracellular. UDP-glucose:NAD+ 6-oxidoreductase (EC 1.1.1.22), encoded by RJP_RS06185 [RJP_0892] or MetaCyc_GJUC_892_MONOMER.

Subsystem: Pentose and glucuronate interconversions